sco_target_model_sco (kaist-sbml/gem): Amino sugar and nucleotide sugar metabolism
Organism: Streptomyces coelicolor A3(2)
9 reactions and 18 genes.

reaction | equation | compartment | EC | gene rule | PMID
alpha-L-arabinan arabinofuranohydrolase | H2O <-> L-arabinopyranose + Arabinan | cytoplasm | - | SCO5932 or SCO1583 or SCO2431 | -
protein-N(pi)-phosphohistidine:N-acetylmuramate 6-phosphotransferase | Protein + N-acetylmuramate <-> N-acetylmuramate 6-phosphate + Protein | cytoplasm | - | SCO0137 | -
protein-N(pi)-phosphohistidine:D-glucosamine 6-phosphotransferase | 2-ammonio-2-deoxy-D-glucopyranose + Protein <-> Protein + D-Glucosamine 6-phosphate | cytoplasm | - | SCO0137 | -
R08860 | Protein + L-fucose <-> beta-L-fucose 1-phosphate(2-) + Protein | cytoplasm | - | SCO0137 | -
protein-N(pi)-phosphohistidine:N-acetyl-D-glucosamine 6-phosphotransferase | Protein + N-Acetyl-D-glucosamine <-> Protein + N-Acetyl-D-glucosamine 6-phosphate | cytoplasm | - | SCO0137 | -
Chitosan N-acetylglucosaminohydrolase | H2O <-> chitosan + D-Glucosaminide | cytoplasm | - | SCO0677 or SCO2024 | -
[1,4-(N-Acetyl-beta-D-glucosaminyl)]n glycanohydrolase | H2O <-> Chitin + N-Acetyl-D-glucosamine | cytoplasm | - | SCO0482 or SCO5003 or SCO5954 or SCO1429 or SCO5673 or SCO1444 or SCO2799 or SCO6012 or SCO5376 or SCO7263 or SCO2503 | -
[1,4-(N-Acetyl-beta-D-glucosaminyl)]n glycanohydrolase | H2O <-> Chitin + N-Acetyl-beta-D-glucosaminide | cytoplasm | - | SCO0482 or SCO5003 or SCO5954 or SCO1429 or SCO5673 or SCO1444 or SCO2799 or SCO6012 or SCO5376 or SCO7263 or SCO2503 | -
UDP-N-acetyl-D-glucosamine:chitin 4-beta-N-acetylglucosaminyl-transferase | UDP <-> Chitin + UDP-N-acetyl-D-glucosamine | cytoplasm | - | SCO4554 | -